KBase model GCF_001687565.2: Starch and sucrose metabolism
Organism: Planococcus antarcticus DSM 14505
6 reactions and 9 genes.
The model file names no subsystems; reactions are grouped by the subsystem or pathway that their identifiers have in BiGG, VMH, KEGG or MetaCyc, so a group may be only a fragment of its pathway.

1. ATP:alpha-D-glucose-1-phosphate adenylyltransferase, EC 2.7.7.27
   ATP + Glucose-1-phosphate <=> PPi + ADPglucose  (cytosol)
   Genes: BBH88_RS01840 and BBH88_RS01845
   KEGG R00948

2. alpha,alpha-Trehalose:orthophosphate beta-D-glucosyltransferase, EC 2.4.1.64
   Phosphate + TRHL <=> D-Glucose + beta-D-Glucose 1-phosphate  (cytosol)
   Genes: BBH88_RS04535 and BBH88_RS04570
   KEGG R06053

3. Maltose:phosphate 1-beta-D-glucosyltransferase, EC 2.4.1.8
   Phosphate + Maltose <=> D-Glucose + beta-D-Glucose 1-phosphate  (cytosol)
   Genes: BBH88_RS04535 and BBH88_RS04570
   KEGG R06040

4. Maltodextrin glucosidase (maltotriose), EC 2.4.1.8, 3.2.1.20
   H2O + Amylotriose <=> D-Glucose + Maltose  (cytosol)
   Genes: BBH88_RS03440

5. maltose glucohydrolase, EC 3.2.1.20
   H2O + Maltose => 2 D-Glucose  (cytosol)
   Genes: BBH88_RS03440 or (BBH88_RS04225 and BBH88_RS03470 and BBH88_RS04715)
   KEGG R06084

6. beta-D-Glucose 1-phosphate 1,6-phosphomutase, EC 5.4.2.6
   beta-D-Glucose 1-phosphate <=> beta-D-Glucose 6-phosphate  (cytosol)
   Genes: BBH88_RS04565
   KEGG R02728